filtered-Reactions.tbl (DriesClose/Validation-PaRMMoSaHN): methyl ketone biosynthesis (engineered)
Organism: an organism or community that the file does not name
5 reactions and 1 gene.

1. acyl-CoA oxidase (octadecanoyl-CoA), peroxisomal, EC 1.3.3.6
   H+ + O2 + strcoa → H2O2 + (2E)-Octadecenoyl-CoA  (cytosol)
   Genes: HFBJIN_02665

2. acyl-CoA oxidase (hexadecanoyl-CoA), peroxisomal, EC 1.3.3.6
   O2 + Palmitoyl-CoA → H2O2 + (2E)-Hexadecenoyl-CoA  (cytosol)
   Genes: HFBJIN_02665

3. acyl-CoA oxidase, EC 1.3.3.6
   O2 + Myristoyl-CoA → H2O2 + (2E)-Tetradecenoyl-CoA  (cytosol)
   Genes: HFBJIN_02665

4. acyl-CoA oxidase (dodecanoyl-CoA), peroxisomal, EC 1.3.3.6
   O2 + Lauroyl-CoA → H2O2 + (2E)-Dodecenoyl-CoA  (cytosol)
   Genes: HFBJIN_02665

5. acyl-CoA oxidase (decanoyl-CoA), peroxisomal, EC 1.3.3.6
   O2 + Decanoyl-CoA → H2O2 + (2E)-Decenoyl-CoA  (cytosol)
   Genes: HFBJIN_02665